One subsystem of KBase model GCF_000007785.1, a genome-scale metabolic model of Enterococcus faecalis V583: 7 reactions and 16 genes.
The model file names no subsystems; reactions are grouped by the subsystem or pathway that their identifiers have in BiGG, VMH, KEGG or MetaCyc, so a group may be only a fragment of its pathway.

- UDP-glucose ⇌ UDP-galactose in the cytosol. UDPglucose 4-epimerase (EC 5.1.3.2), encoded by EF2783 and EF2165 and EF1070 and EF0646.
- UDP-galactose ⇌ UDP-D-galacto-1,4-furanose in the cytosol. UDP-D-galactopyranose furanomutase (EC 5.4.99.9), encoded by EF2487.
- UTP + D-Galactose 1-phosphate ⇌ PPi + UDP-galactose in the cytosol. UTP:alpha-D-galactose-1-phosphate uridylyltransferase (EC 2.7.7.10), encoded by EF1071 and EF2782.
- 6-Phospho-D-galactose ⇌ D-Tagatose 6-phosphate in the cytosol. D-Galactose 6-phosphate ketol-isomerase (EC 5.3.1.26), encoded by EF1835 or EF1834.
- ATP + D-Tagatose 6-phosphate ⇌ ADP + H+ + D-Tagatose 1,6-biphosphate in the cytosol. ATP:D-tagatose-6-phosphate 1-phosphotransferase (EC 2.7.1.11, 2.7.1.144, 2.7.1.56), encoded by (EF0693 and EF0718 and EF1806) or EF1045.
- D-Tagatose 1,6-biphosphate ⇌ Glycerone-phosphate + Glyceraldehyde3-phosphate in the cytosol. D-tagatose 1,6-bisphosphate D-glyceraldehyde-3-phosphate-lyase (glycerone-phosphate-forming) (EC 4.1.2.40), encoded by EF1807 and EF0696.
- ATP + Galactose ⇌ ADP + H+ + D-Galactose 1-phosphate in the cytosol. ATP:D-galactose 1-phosphotransferase (EC 2.7.1.6), encoded by EF1069.

Subsystem: Galactose metabolism